K.pneumoniae_KPPR1 (kelwyres/Bactabolize): Glycerophospholipid metabolism (part 1 of 2)
Organism: Klebsiella pneumoniae
227 reactions and 22 genes.
The model file names no subsystems; reactions are grouped by the subsystem or pathway that their identifiers have in BiGG, VMH, KEGG or MetaCyc, so a group may be only a fragment of its pathway.

reaction | equation | compartment | EC | gene rule | PMID
ALPATE160pp: Apolipoprotein N-acyltransferase (phosphatidylethanolamine, periplasm) | Applipoprotein + Phosphatidylethanolamine (dihexadecanoyl, n-C16:0) → 2-Acyl-sn-glycero-3-phosphoethanolamine (n-C16:0) + Lipoprotein | periplasm | - | lpp and lnt | -
ALR4x: Aldose reductase (acetol) | Acetol cytosol + H+ + NADH → (R)-Propane-1,2-diol + NAD+ | cytosol | - | gldA | -
GPDDA1: Glycerophosphodiester phosphodiesterase (Glycerophosphocholine) | Sn-Glycero-3-phosphocholine + H2O → Choline C5H14NO + Glycerol 3-phosphate + H+ | cytosol | 3.1.4.2, 3.1.4.46 | ugpQ | -
G3PAT120: Glycerol-3-phosphate acyltransferase (C12:0) | Dodecanoyl-ACP (n-C12:0ACP) + Glycerol 3-phosphate → 1-dodecanoyl-sn-glycerol 3-phosphate + Acyl carrier protein | cytosol | 2.3.1.15 | plsB | -
AGPAT120: 1-tetradecanoyl-sn-glycerol 3-phosphate O-acyltransferase (n-C12:0) | 1-dodecanoyl-sn-glycerol 3-phosphate + Dodecanoyl-ACP (n-C12:0ACP) → Acyl carrier protein + 1,2-didodecanoyl-sn-glycerol 3-phosphate | cytosol | 2.3.1.51 | plsC | -
DASYN120: CDP-diacylglycerol synthetase (n-C12:0) | CTP C9H12N3O14P3 + H+ + 1,2-didodecanoyl-sn-glycerol 3-phosphate → CDP-1,2-didodecanoylglycerol + Diphosphate | cytosol | 2.7.7.41 | cdsA | -
CDAPPA120: CDP-Diacylglycerol pyrophostatase (n-C12:0) | CDP-1,2-didodecanoylglycerol + H2O → CMP C9H12N3O8P + 2 H+ + 1,2-didodecanoyl-sn-glycerol 3-phosphate | cytosol | 3.6.1.26 | cdh | -
PAPA120: Phosphatidate phosphatase (n-C12:0) | H2O + 1,2-didodecanoyl-sn-glycerol 3-phosphate → 1,2-Diacyl-sn-glycerol (didodecanoyl, n-C12:0) + Phosphate | cytosol | - | pgpB | -
DAGK120: Diacylglycerol kinase (n-C12:0) | 1,2-Diacyl-sn-glycerol (didodecanoyl, n-C12:0) + ATP C10H12N5O13P3 → ADP C10H12N5O10P2 + H+ + 1,2-didodecanoyl-sn-glycerol 3-phosphate | cytosol | - | dgkA | -
PGSA120: Phosphatidylglycerol synthase (n-C12:0) | CDP-1,2-didodecanoylglycerol + Glycerol 3-phosphate → CMP C9H12N3O8P + H+ + Phosphatidylglycerophosphate (didodecanoyl, n-C12:0) | cytosol | 2.7.8.5 | pgsA | -
PGPP120: Phosphatidylglycerol phosphate phosphatase (n-C14:0) | H2O + Phosphatidylglycerophosphate (didodecanoyl, n-C12:0) → Phosphatidylglycerol (didodecanoyl, n-C12:0) + Phosphate | cytosol | 3.1.3.27 | pgpA or pgpB | -
LPLIPAL2ATE120: Lysophospholipase L2 (acyltransferase, 2-acyl-glycerophosphoethanolamine, n-C12:0) | 2-Acyl-sn-glycero-3-phosphoethanolamine (n-C12:0) + Phosphatidylglycerol (didodecanoyl, n-C12:0) → Acyl phosphatidylglycerol (n-C12:0) + Sn-Glycero-3-phosphoethanolamine | cytosol | - | pldB | -
GPDDA2: Glycerophosphodiester phosphodiesterase (Glycerophosphoethanolamine) | Sn-Glycero-3-phosphoethanolamine + H2O → Ethanolamine + Glycerol 3-phosphate + H+ | cytosol | 3.1.4.2, 3.1.4.46 | ugpQ | -
G3PAT140: Glycerol-3-phosphate acyltransferase (C14:0) | Glycerol 3-phosphate + Myristoyl-ACP (n-C14:0ACP) → 1-tetradecanoyl-sn-glycerol 3-phosphate + Acyl carrier protein | cytosol | 2.3.1.15 | plsB | -
AGPAT140: 1-tetradecanoyl-sn-glycerol 3-phosphate O-acyltransferase (n-C14:0) | 1-tetradecanoyl-sn-glycerol 3-phosphate + Myristoyl-ACP (n-C14:0ACP) → Acyl carrier protein + 1,2-ditetradecanoyl-sn-glycerol 3-phosphate | cytosol | 2.3.1.51 | plsC | -
DASYN140: CDP-diacylglycerol synthetase (n-C14:0) | CTP C9H12N3O14P3 + H+ + 1,2-ditetradecanoyl-sn-glycerol 3-phosphate → CDP-1,2-ditetradecanoylglycerol + Diphosphate | cytosol | 2.7.7.41 | cdsA | -
CDAPPA140: CDP-Diacylglycerol pyrophostatase (n-C14:0) | CDP-1,2-ditetradecanoylglycerol + H2O → CMP C9H12N3O8P + 2 H+ + 1,2-ditetradecanoyl-sn-glycerol 3-phosphate | cytosol | 3.6.1.26 | cdh | -
PAPA140: Phosphatidate phosphatase (n-C14:0) | H2O + 1,2-ditetradecanoyl-sn-glycerol 3-phosphate → 1,2-Diacyl-sn-glycerol (ditetradecanoyl, n-C14:0) + Phosphate | cytosol | - | pgpB | -
DAGK140: Diacylglycerol kinase (n-C14:0) | 1,2-Diacyl-sn-glycerol (ditetradecanoyl, n-C14:0) + ATP C10H12N5O13P3 → ADP C10H12N5O10P2 + H+ + 1,2-ditetradecanoyl-sn-glycerol 3-phosphate | cytosol | - | dgkA | -
PGSA140: Phosphatidylglycerol synthase (n-C14:0) | CDP-1,2-ditetradecanoylglycerol + Glycerol 3-phosphate → CMP C9H12N3O8P + H+ + Phosphatidylglycerophosphate (ditetradecanoyl, n-C14:0) | cytosol | - | pgsA | -
PGPP140: Phosphatidylglycerol phosphate phosphatase (n-C14:0) | H2O + Phosphatidylglycerophosphate (ditetradecanoyl, n-C14:0) → Phosphatidylglycerol (ditetradecanoyl, n-C14:0) + Phosphate | cytosol | - | pgpA or pgpB | -
LPLIPAL2ATE140: Lysophospholipase L2 (acyltransferase, 2-acyl-glycerophosphoethanolamine, n-C14:0) | 2-Acyl-sn-glycero-3-phosphoethanolamine (n-C14:0) + Phosphatidylglycerol (ditetradecanoyl, n-C14:0) → Acyl phosphatidylglycerol (n-C14:0) + Sn-Glycero-3-phosphoethanolamine | cytosol | - | pldB | -
LPLIPAL2ATG140: Lysophospholipase L2 (acyltransferase, 2-acyl-glycerophosphoglycerol, n-C14:0) | 2-Acyl-sn-glycero-3-phosphoglycerol (n-C14:0) + Phosphatidylglycerol (ditetradecanoyl, n-C14:0) → Acyl phosphatidylglycerol (n-C14:0) + Glycerophosphoglycerol | cytosol | - | pldB | -
GPDDA4: Glycerophosphodiester phosphodiesterase (Glycerophosphoglycerol) | Glycerophosphoglycerol + H2O → Glycerol 3-phosphate + Glycerol + H+ | cytosol | 3.1.4.46 | ugpQ | -
G3PAT141: Glycerol-3-phosphate acyltransferase (C14:1) | Glycerol 3-phosphate + Cis-tetradec-7-enoyl-[acyl-carrier protein] (n-C14:1) → 1-tetradec-7-enoyl-sn-glycerol 3-phosphate + Acyl carrier protein | cytosol | 2.3.1.15 | plsB | -
AGPAT141: 1-tetradec-7-enoyl-sn-glycerol 3-phosphate O-acyltransferase (n-C14:1) | 1-tetradec-7-enoyl-sn-glycerol 3-phosphate + Cis-tetradec-7-enoyl-[acyl-carrier protein] (n-C14:1) → Acyl carrier protein + 1,2-ditetradec-7-enoyl-sn-glycerol 3-phosphate | cytosol | 2.3.1.51 | plsC | -
DASYN141: CDP-diacylglycerol synthetase (n-C14:1) | CTP C9H12N3O14P3 + H+ + 1,2-ditetradec-7-enoyl-sn-glycerol 3-phosphate → CDP-1,2-ditetradec-7-enoylglycerol + Diphosphate | cytosol | 2.7.7.41 | cdsA | -
CDAPPA141: CDP-Diacylglycerol pyrophostatase (n-C14:1) | CDP-1,2-ditetradec-7-enoylglycerol + H2O → CMP C9H12N3O8P + 2 H+ + 1,2-ditetradec-7-enoyl-sn-glycerol 3-phosphate | cytosol | 3.6.1.26 | cdh | -
PAPA141: Phosphatidate phosphatase (n-C14:1) | H2O + 1,2-ditetradec-7-enoyl-sn-glycerol 3-phosphate → 1,2-Diacyl-sn-glycerol (ditetradec-7-enoyl, n-C14:1) + Phosphate | cytosol | - | pgpB | -
DAGK141: Diacylglycerol kinase (n-C14:1) | 1,2-Diacyl-sn-glycerol (ditetradec-7-enoyl, n-C14:1) + ATP C10H12N5O13P3 → ADP C10H12N5O10P2 + H+ + 1,2-ditetradec-7-enoyl-sn-glycerol 3-phosphate | cytosol | - | dgkA | -
PGSA141: Phosphatidylglycerol synthase (n-C14:1) | CDP-1,2-ditetradec-7-enoylglycerol + Glycerol 3-phosphate → CMP C9H12N3O8P + H+ + Phosphatidylglycerophosphate (ditetradec-7-enoyl, n-C14:1) | cytosol | - | pgsA | -
PGPP141: Phosphatidylglycerol phosphate phosphatase (n-C14:1) | H2O + Phosphatidylglycerophosphate (ditetradec-7-enoyl, n-C14:1) → Phosphatidylglycerol (ditetradec-7-enoyl, n-C14:1) + Phosphate | cytosol | - | pgpA or pgpB | -
LPLIPAL2ATE141: Lysophospholipase L2 (acyltransferase, 2-acyl-glycerophosphoethanolamine, n-C14:1) | 2-Acyl-sn-glycero-3-phosphoethanolamine (n-C14:1) + Phosphatidylglycerol (ditetradec-7-enoyl, n-C14:1) → Acyl phosphatidylglycerol (n-C14:1) + Sn-Glycero-3-phosphoethanolamine | cytosol | - | pldB | -
LPLIPAL2ATG141: Lysophospholipase L2 (acyltransferase, 2-acyl-glycerophosphoglycerol, n-C14:1) | 2-Acyl-sn-glycero-3-phosphoglycerol (n-C14:1) + Phosphatidylglycerol (ditetradec-7-enoyl, n-C14:1) → Acyl phosphatidylglycerol (n-C14:1) + Glycerophosphoglycerol | cytosol | - | pldB | -
PSSA141: Phosphatidylserine syntase (n-C14:1) | CDP-1,2-ditetradec-7-enoylglycerol + L-Serine → CMP C9H12N3O8P + H+ + Phosphatidylserine (ditetradec-7-enoyl, n-C14:1) | cytosol | - | pssA | -
PSD141: Phosphatidylserine decarboxylase (n-C14:1) | H+ + Phosphatidylserine (ditetradec-7-enoyl, n-C14:1) → CO2 + Phosphatidylethanolamine (ditetradec-7-enoyl, n-C14:1) | cytosol | - | psd | -
G3PAT160: Glycerol-3-phosphate acyltransferase (C16:0) | Glycerol 3-phosphate + Palmitoyl-ACP (n-C16:0ACP) → 1-hexadecanoyl-sn-glycerol 3-phosphate + Acyl carrier protein | cytosol | 2.3.1.15 | plsB | -
AGPAT160: 1-hexadecanoyl-sn-glycerol 3-phosphate O-acyltransferase (n-C16:0) | 1-hexadecanoyl-sn-glycerol 3-phosphate + Palmitoyl-ACP (n-C16:0ACP) → Acyl carrier protein + 1,2-dihexadecanoyl-sn-glycerol 3-phosphate | cytosol | 2.3.1.51 | plsC | -
DASYN160: CDP-diacylglycerol synthetase (n-C16:0) | CTP C9H12N3O14P3 + H+ + 1,2-dihexadecanoyl-sn-glycerol 3-phosphate → CDP-1,2-dihexadecanoylglycerol + Diphosphate | cytosol | 2.7.7.41 | cdsA | -
CDAPPA160: CDP-Diacylglycerol pyrophostatase (n-C16:0) | CDP-1,2-dihexadecanoylglycerol + H2O → CMP C9H12N3O8P + 2 H+ + 1,2-dihexadecanoyl-sn-glycerol 3-phosphate | cytosol | 3.6.1.26 | cdh | -
PAPA160: Phosphatidate phosphatase (n-C16:0) | H2O + 1,2-dihexadecanoyl-sn-glycerol 3-phosphate → 1,2-Diacyl-sn-glycerol (dihexadecanoyl, n-C16:0) + Phosphate | cytosol | 3.1.3.4 | pgpB | -
DAGK160: Diacylglycerol kinase (n-C16:0) | 1,2-Diacyl-sn-glycerol (dihexadecanoyl, n-C16:0) + ATP C10H12N5O13P3 → ADP C10H12N5O10P2 + H+ + 1,2-dihexadecanoyl-sn-glycerol 3-phosphate | cytosol | 2.7.1.107 | dgkA | -
PGSA160: Phosphatidylglycerol synthase (n-C16:0) | CDP-1,2-dihexadecanoylglycerol + Glycerol 3-phosphate → CMP C9H12N3O8P + H+ + Phosphatidylglycerophosphate (dihexadecanoyl, n-C16:0) | cytosol | 2.7.8.5 | pgsA | -
PGPP160: Phosphatidylglycerol phosphate phosphatase (n-C16:0) | H2O + Phosphatidylglycerophosphate (dihexadecanoyl, n-C16:0) → Phosphatidylglycerol (dihexadecanoyl, n-C16:0) + Phosphate | cytosol | 3.1.3.27 | pgpB or pgpA | -
LPLIPAL2ATE160: Lysophospholipase L2 (acyltransferase, 2-acyl-glycerophosphoethanolamine, n-C16:0) | 2-Acyl-sn-glycero-3-phosphoethanolamine (n-C16:0) + Phosphatidylglycerol (dihexadecanoyl, n-C16:0) → Acyl phosphatidylglycerol (n-C16:0) + Sn-Glycero-3-phosphoethanolamine | cytosol | - | pldB | -
LPLIPAL2ATG160: Lysophospholipase L2 (acyltransferase, 2-acyl-glycerophosphoglycerol, n-C16:0) | 2-Acyl-sn-glycero-3-phosphoglycerol (n-C16:0) + Phosphatidylglycerol (dihexadecanoyl, n-C16:0) → Acyl phosphatidylglycerol (n-C16:0) + Glycerophosphoglycerol | cytosol | - | pldB | -
PSSA160: Phosphatidylserine syntase (n-C16:0) | CDP-1,2-dihexadecanoylglycerol + L-Serine → CMP C9H12N3O8P + H+ + Phosphatidylserine (dihexadecanoyl, n-C16:0) | cytosol | 2.7.8.8 | pssA | -
PSD160: Phosphatidylserine decarboxylase (n-C16:0) | H+ + Phosphatidylserine (dihexadecanoyl, n-C16:0) → CO2 + Phosphatidylethanolamine (dihexadecanoyl, n-C16:0) | cytosol | 4.1.1.65 | psd | -
G3PAT161: Glycerol-3-phosphate acyltransferase (C16:1) | Glycerol 3-phosphate + Cis-hexadec-9-enoyl-[acyl-carrier protein] (n-C16:1) → 1-hexadec-9-enoyl-sn-glycerol 3-phosphate + Acyl carrier protein | cytosol | 2.3.1.15 | plsB | -
AGPAT161: 1-hexadec-7-enoyl-sn-glycerol 3-phosphate O-acyltransferase (n-C16:1) | 1-hexadec-9-enoyl-sn-glycerol 3-phosphate + Cis-hexadec-9-enoyl-[acyl-carrier protein] (n-C16:1) → Acyl carrier protein + 1,2-dihexadec-9-enoyl-sn-glycerol 3-phosphate | cytosol | 2.3.1.51 | plsC | -
DASYN161: CDP-diacylglycerol synthetase (n-C16:1) | CTP C9H12N3O14P3 + H+ + 1,2-dihexadec-9-enoyl-sn-glycerol 3-phosphate → CDP-1,2-dihexadec-9-enoylglycerol + Diphosphate | cytosol | 2.7.7.41 | cdsA | -
CDAPPA161: CDP-Diacylglycerol pyrophostatase (n-C16:1) | CDP-1,2-dihexadec-9-enoylglycerol + H2O → CMP C9H12N3O8P + 2 H+ + 1,2-dihexadec-9-enoyl-sn-glycerol 3-phosphate | cytosol | 3.6.1.26 | cdh | -
PAPA161: Phosphatidate phosphatase (n-C16:1) | H2O + 1,2-dihexadec-9-enoyl-sn-glycerol 3-phosphate → 1,2-Diacyl-sn-glycerol (dihexadec-9-enoyl, n-C16:1) + Phosphate | cytosol | - | pgpB | -
DAGK161: Diacylglycerol kinase (n-C16:1) | 1,2-Diacyl-sn-glycerol (dihexadec-9-enoyl, n-C16:1) + ATP C10H12N5O13P3 → ADP C10H12N5O10P2 + H+ + 1,2-dihexadec-9-enoyl-sn-glycerol 3-phosphate | cytosol | - | dgkA | -
PGSA161: Phosphatidylglycerol synthase (n-C16:1) | CDP-1,2-dihexadec-9-enoylglycerol + Glycerol 3-phosphate → CMP C9H12N3O8P + H+ + Phosphatidylglycerophosphate (dihexadec-9-enoyl, n-C16:1) | cytosol | 2.7.8.5 | pgsA | -
PGPP161: Phosphatidylglycerol phosphate phosphatase (n-C16:1) | H2O + Phosphatidylglycerophosphate (dihexadec-9-enoyl, n-C16:1) → Phosphatidylglycerol (dihexadec-9-enoyl, n-C16:1) + Phosphate | cytosol | 3.1.3.27 | pgpB or pgpA | -
CFAS160G: Cyclopropane fatty acid synthase (Phosphatidylglycerol, n-C16:0) | 2 S-Adenosyl-L-methionine + Phosphatidylglycerol (dihexadec-9-enoyl, n-C16:1) → 2 S-Adenosyl-L-homocysteine + Cyclopropane phosphatidylglycerol (dihexadec-9,10-cyclo-anoyl, n-C16:0 cyclo) + 2 H+ | cytosol | 2.1.1.79 | cfa | -
LPLIPAL2ATE161: Lysophospholipase L2 (acyltransferase, 2-acyl-glycerophosphoethanolamine, n-C16:1) | 2-Acyl-sn-glycero-3-phosphoethanolamine (n-C16:1) + Phosphatidylglycerol (dihexadec-9-enoyl, n-C16:1) → Acyl phosphatidylglycerol (n-C16:1) + Sn-Glycero-3-phosphoethanolamine | cytosol | - | pldB | -
LPLIPAL2ATG161: Lysophospholipase L2 (acyltransferase, 2-acyl-glycerophosphoglycerol, n-C16:1) | 2-Acyl-sn-glycero-3-phosphoglycerol (n-C16:1) + Phosphatidylglycerol (dihexadec-9-enoyl, n-C16:1) → Acyl phosphatidylglycerol (n-C16:1) + Glycerophosphoglycerol | cytosol | - | pldB | -
PSSA161: Phosphatidylserine syntase (n-C16:1) | CDP-1,2-dihexadec-9-enoylglycerol + L-Serine → CMP C9H12N3O8P + H+ + Phosphatidylserine (dihexadec-9-enoyl, n-C16:1) | cytosol | 2.7.8.8 | pssA | -
PSD161: Phosphatidylserine decarboxylase (n-C16:1) | H+ + Phosphatidylserine (dihexadec-9-enoyl, n-C16:1) → CO2 + Phosphatidylethanolamine (dihexadec-9enoyl, n-C16:1) | cytosol | 4.1.1.65 | psd | -
CFAS160E: Cyclopropane fatty acid synthase (Phosphatidylethanolamine, n-C16:0) | 2 S-Adenosyl-L-methionine + Phosphatidylethanolamine (dihexadec-9enoyl, n-C16:1) → 2 S-Adenosyl-L-homocysteine + Cyclopropane phosphatidylethanolamine (dihexadec-9,10-cyclo-anoyl, n-C16:0 cyclo) + 2 H+ | cytosol | 2.1.1.79 | cfa | -
G3PAT180: Glycerol-3-phosphate acyltransferase (C18:0) | Glycerol 3-phosphate + Octadecanoyl-ACP (n-C18:0ACP) → 1-octadecanoyl-sn-glycerol 3-phosphate + Acyl carrier protein | cytosol | 2.3.1.15 | plsB | -
AGPAT180: 1-octadecanoyl-sn-glycerol 3-phosphate O-acyltransferase (n-C18:0) | 1-octadecanoyl-sn-glycerol 3-phosphate + Octadecanoyl-ACP (n-C18:0ACP) → Acyl carrier protein + 1,2-dioctadecanoyl-sn-glycerol 3-phosphate | cytosol | 2.3.1.51 | plsC | -
DASYN180: CDP-diacylglycerol synthetase (n-C18:0) | CTP C9H12N3O14P3 + H+ + 1,2-dioctadecanoyl-sn-glycerol 3-phosphate → CDP-1,2-dioctadecanoylglycerol + Diphosphate | cytosol | 2.7.7.41 | cdsA | -
CDAPPA180: CDP-Diacylglycerol pyrophostatase (n-C18:0) | CDP-1,2-dioctadecanoylglycerol + H2O → CMP C9H12N3O8P + 2 H+ + 1,2-dioctadecanoyl-sn-glycerol 3-phosphate | cytosol | 3.6.1.26 | cdh | -
PAPA180: Phosphatidate phosphatase (n-C18:0) | H2O + 1,2-dioctadecanoyl-sn-glycerol 3-phosphate → 1,2-Diacyl-sn-glycerol (dioctadecanoyl, n-C18:0) + Phosphate | cytosol | - | pgpB | -
DAGK180: Diacylglycerol kinase (n-C18:0) | 1,2-Diacyl-sn-glycerol (dioctadecanoyl, n-C18:0) + ATP C10H12N5O13P3 → ADP C10H12N5O10P2 + H+ + 1,2-dioctadecanoyl-sn-glycerol 3-phosphate | cytosol | - | dgkA | -
PGSA180: Phosphatidylglycerol synthase (n-C18:0) | CDP-1,2-dioctadecanoylglycerol + Glycerol 3-phosphate → CMP C9H12N3O8P + H+ + Phosphatidylglycerophosphate (dioctadecanoyl, n-C18:0) | cytosol | 2.7.8.5 | pgsA | -
PGPP180: Phosphatidylglycerol phosphate phosphatase (n-C18:0) | H2O + Phosphatidylglycerophosphate (dioctadecanoyl, n-C18:0) → Phosphatidylglycerol (dioctadecanoyl, n-C18:0) + Phosphate | cytosol | 3.1.3.27 | pgpA or pgpB | -
LPLIPAL2ATE180: Lysophospholipase L2 (acyltransferase, 2-acyl-glycerophosphoethanolamine, n-C18:0) | 2-Acyl-sn-glycero-3-phosphoethanolamine (n-C18:0) + Phosphatidylglycerol (dioctadecanoyl, n-C18:0) → Acyl phosphatidylglycerol (n-C18:0) + Sn-Glycero-3-phosphoethanolamine | cytosol | - | pldB | -
LPLIPAL2ATG180: Lysophospholipase L2 (acyltransferase, 2-acyl-glycerophosphoglycerol, n-C18:0) | 2-Acyl-sn-glycero-3-phosphoglycerol (n-C18:0) + Phosphatidylglycerol (dioctadecanoyl, n-C18:0) → Acyl phosphatidylglycerol (n-C18:0) + Glycerophosphoglycerol | cytosol | - | pldB | -
PSSA180: Phosphatidylserine syntase (n-C18:0) | CDP-1,2-dioctadecanoylglycerol + L-Serine → CMP C9H12N3O8P + H+ + Phosphatidylserine (dioctadecanoyl, n-C18:0) | cytosol | 2.7.8.8 | pssA | -
PSD180: Phosphatidylserine decarboxylase (n-C18:0) | H+ + Phosphatidylserine (dioctadecanoyl, n-C18:0) → CO2 + Phosphatidylethanolamine (dioctadecanoyl, n-C18:0) | cytosol | 4.1.1.65 | psd | -
G3PAT181: Glycerol-3-phosphate acyltransferase (C18:1) | Glycerol 3-phosphate + Cis-octadec-11-enoyl-[acyl-carrier protein] (n-C18:1) → 1-octadec-11-enoyl-sn-glycerol 3-phosphate + Acyl carrier protein | cytosol | 2.3.1.15 | plsB | -
AGPAT181: 1-octadec-7-enoyl-sn-glycerol 3-phosphate O-acyltransferase (n-C18:1) | 1-octadec-11-enoyl-sn-glycerol 3-phosphate + Cis-octadec-11-enoyl-[acyl-carrier protein] (n-C18:1) → Acyl carrier protein + 1,2-dioctadec-11-enoyl-sn-glycerol 3-phosphate | cytosol | 2.3.1.51 | plsC | -
DASYN181: CDP-diacylglycerol synthetase (n-C18:1) | CTP C9H12N3O14P3 + H+ + 1,2-dioctadec-11-enoyl-sn-glycerol 3-phosphate → CDP-1,2-dioctadec-11-enoylglycerol + Diphosphate | cytosol | 2.7.7.41 | cdsA | -
CDAPPA181: CDP-Diacylglycerol pyrophostatase (n-C18:1) | CDP-1,2-dioctadec-11-enoylglycerol + H2O → CMP C9H12N3O8P + 2 H+ + 1,2-dioctadec-11-enoyl-sn-glycerol 3-phosphate | cytosol | 3.6.1.26 | cdh | -
PAPA181: Phosphatidate phosphatase (n-C18:1) | H2O + 1,2-dioctadec-11-enoyl-sn-glycerol 3-phosphate → 1,2-Diacyl-sn-glycerol (dioctadec-11-enoyl, n-C18:1) + Phosphate | cytosol | - | pgpB | -
DAGK181: Diacylglycerol kinase (n-C18:1) | 1,2-Diacyl-sn-glycerol (dioctadec-11-enoyl, n-C18:1) + ATP C10H12N5O13P3 → ADP C10H12N5O10P2 + H+ + 1,2-dioctadec-11-enoyl-sn-glycerol 3-phosphate | cytosol | - | dgkA | -
PGSA181: Phosphatidylglycerol synthase (n-C18:1) | CDP-1,2-dioctadec-11-enoylglycerol + Glycerol 3-phosphate → CMP C9H12N3O8P + H+ + Phosphatidylglycerophosphate (dioctadec-11-enoyl, n-C18:1) | cytosol | 2.7.8.5 | pgsA | -
PGPP181: Phosphatidylglycerol phosphate phosphatase (n-C18:1) | H2O + Phosphatidylglycerophosphate (dioctadec-11-enoyl, n-C18:1) → Phosphatidylglycerol (dioctadec-11-enoyl, n-C18:1) + Phosphate | cytosol | 3.1.3.27 | pgpB or pgpA | -
CFAS180G: Cyclopropane fatty acid synthase (Phosphatidylglycerol, n-C18:0) | 2 S-Adenosyl-L-methionine + Phosphatidylglycerol (dioctadec-11-enoyl, n-C18:1) → 2 S-Adenosyl-L-homocysteine + Cyclopropane phosphatidylglycerol (dioctadec-11,12-cyclo-anoyl, n-C18:0 cyclo) + 2 H+ | cytosol | 2.1.1.79 | cfa | -
LPLIPAL2ATE181: Lysophospholipase L2 (acyltransferase, 2-acyl-glycerophosphoethanolamine, n-C18:1) | 2-Acyl-sn-glycero-3-phosphoethanolamine (n-C18:1) + Phosphatidylglycerol (dioctadec-11-enoyl, n-C18:1) → Acyl phosphatidylglycerol (n-C18:1) + Sn-Glycero-3-phosphoethanolamine | cytosol | - | pldB | -
LPLIPAL2ATG181: Lysophospholipase L2 (acyltransferase, 2-acyl-glycerophosphoglycerol, n-C18:1) | 2-Acyl-sn-glycero-3-phosphoglycerol (n-C18:1) + Phosphatidylglycerol (dioctadec-11-enoyl, n-C18:1) → Acyl phosphatidylglycerol (n-C18:1) + Glycerophosphoglycerol | cytosol | - | pldB | -
PSSA181: Phosphatidylserine syntase (n-C18:1) | CDP-1,2-dioctadec-11-enoylglycerol + L-Serine → CMP C9H12N3O8P + H+ + Phosphatidylserine (dioctadec-11-enoyl, n-C18:1) | cytosol | 2.7.8.8 | pssA | -
PSD181: Phosphatidylserine decarboxylase (n-C18:1) | H+ + Phosphatidylserine (dioctadec-11-enoyl, n-C18:1) → CO2 + Phosphatidylethanolamine (dioctadec-11-enoyl, n-C18:1) | cytosol | 4.1.1.65 | psd | -
CFAS180E: Cyclopropane fatty acid synthase (Phosphatidylethanolamine, n-C18:0) | 2 S-Adenosyl-L-methionine + Phosphatidylethanolamine (dioctadec-11-enoyl, n-C18:1) → 2 S-Adenosyl-L-homocysteine + Cyclopropane phosphatidylethanolamine (dioctadec-11,12-cyclo-anoyl, n-C18:0 cyclo) + 2 H+ | cytosol | 2.1.1.79 | cfa | -
PSSA140: Phosphatidylserine syntase (n-C14:0) | CDP-1,2-ditetradecanoylglycerol + L-Serine → CMP C9H12N3O8P + H+ + Phosphatidylserine (ditetradecanoyl, n-C14:0) | cytosol | - | pssA | -
PSD140: Phosphatidylserine decarboxylase (n-C14:0) | H+ + Phosphatidylserine (ditetradecanoyl, n-C14:0) → CO2 + Phosphatidylethanolamine (ditetradecanoyl, n-C14:0) | cytosol | - | psd | -
LPLIPAL2ATG120: Lysophospholipase L2 (acyltransferase, 2-acyl-glycerophosphoglycerol, n-C12:0) | 2-Acyl-sn-glycero-3-phosphoglycerol (n-C12:0) + Phosphatidylglycerol (didodecanoyl, n-C12:0) → Acyl phosphatidylglycerol (n-C12:0) + Glycerophosphoglycerol | cytosol | - | pldB | -
PSSA120: Phosphatidylserine syntase (n-C12:0) | CDP-1,2-didodecanoylglycerol + L-Serine → CMP C9H12N3O8P + H+ + Phosphatidylserine (didodecanoyl, n-C12:0) | cytosol | 2.7.8.8 | pssA | -
PSD120: Phosphatidylserine decarboxylase (n-C12:0) | H+ + Phosphatidylserine (didodecanoyl, n-C12:0) → CO2 + Phosphatidylethanolamine (didodecanoyl, n-C12:0) | cytosol | 4.1.1.65 | psd | -
GPDDA1pp: Glycerophosphodiester phosphodiesterase (Glycerophosphocholine) | Sn-Glycero-3-phosphocholine + H2O → Choline C5H14NO + Glycerol 3-phosphate + H+ | periplasm | 3.1.4.2, 3.1.4.46 | glpQ | -
GPDDA3: Glycerophosphodiester phosphodiesterase (Glycerophosphoserine) | Glycerophosphoserine + H2O → Glycerol 3-phosphate + H+ + L-Serine | cytosol | 3.1.4.46 | ugpQ | -
GPDDA3pp: Glycerophosphodiester phosphodiesterase (Glycerophosphoserine) | Glycerophosphoserine + H2O → Glycerol 3-phosphate + H+ + L-Serine | periplasm | 3.1.4.46 | glpQ | -
GPDDA5: Glycerophosphodiester phosphodiesterase (Glycerophosphoinositol) | Sn-Glycero-3-phospho-1-inositol + H2O → Glycerol 3-phosphate + H+ + Myo-Inositol | cytosol | 3.1.4.44 | ugpQ | -
GPDDA5pp: Glycerophosphodiester phosphodiesterase (Glycerophosphoinositol) | Sn-Glycero-3-phospho-1-inositol + H2O → Glycerol 3-phosphate + H+ + Myo-Inositol | periplasm | 3.1.4.44 | glpQ | -
LPLIPAL2A120: Lysophospholipase L2 (2-acylglycerophosphotidate, n-C12:0) | 2-dodecanoyl-sn-glycerol 3-phosphate + H2O → Dodecanoate (n-C12:0) + Glycerol 3-phosphate + 2 H+ | cytosol | 3.1.1.5 | pldB | -
2AGPEAT120: 2-acyl-glycerophospho-ethanolamine acyltransferase (n-C12:0) | 2-Acyl-sn-glycero-3-phosphoethanolamine (n-C12:0) + ATP C10H12N5O13P3 + Dodecanoate (n-C12:0) → AMP C10H12N5O7P + Phosphatidylethanolamine (didodecanoyl, n-C12:0) + Diphosphate | cytosol | - | aas | -
2AGPGAT120: 2-acyl-glycerophospho-glycerol acyltransferase (n-C12:0) | 2-Acyl-sn-glycero-3-phosphoglycerol (n-C12:0) + ATP C10H12N5O13P3 + Dodecanoate (n-C12:0) → AMP C10H12N5O7P + Phosphatidylglycerol (didodecanoyl, n-C12:0) + Diphosphate | cytosol | - | aas | -
LPLIPAL2A140: Lysophospholipase L2 (2-acylglycerophosphotidate, n-C14:0) | 2-tetradecanoyl-sn-glycerol 3-phosphate + H2O → Glycerol 3-phosphate + 2 H+ + Tetradecanoate (n-C14:0) | cytosol | 3.1.1.5 | pldB | -
2AGPEAT140: 2-acyl-glycerophospho-ethanolamine acyltransferase (n-C14:0) | 2-Acyl-sn-glycero-3-phosphoethanolamine (n-C14:0) + ATP C10H12N5O13P3 + Tetradecanoate (n-C14:0) → AMP C10H12N5O7P + Phosphatidylethanolamine (ditetradecanoyl, n-C14:0) + Diphosphate | cytosol | - | aas | -
2AGPGAT140: 2-acyl-glycerophospho-glycerol acyltransferase (n-C14:0) | 2-Acyl-sn-glycero-3-phosphoglycerol (n-C14:0) + ATP C10H12N5O13P3 + Tetradecanoate (n-C14:0) → AMP C10H12N5O7P + Phosphatidylglycerol (ditetradecanoyl, n-C14:0) + Diphosphate | cytosol | - | aas | -
LPLIPAL2A141: Lysophospholipase L2 (2-acylglycerophosphotidate, n-C14:1) | 2-tetradec-7-enoyl-sn-glycerol 3-phosphate + H2O → Glycerol 3-phosphate + 2 H+ + Tetradecenoate (n-C14:1) | cytosol | 3.1.1.5 | pldB | -
2AGPEAT141: 2-acyl-glycerophospho-ethanolamine acyltransferase (n-C14:1) | 2-Acyl-sn-glycero-3-phosphoethanolamine (n-C14:1) + ATP C10H12N5O13P3 + Tetradecenoate (n-C14:1) → AMP C10H12N5O7P + Phosphatidylethanolamine (ditetradec-7-enoyl, n-C14:1) + Diphosphate | cytosol | - | aas | -
2AGPGAT141: 2-acyl-glycerophospho-glycerol acyltransferase (n-C14:1) | 2-Acyl-sn-glycero-3-phosphoglycerol (n-C14:1) + ATP C10H12N5O13P3 + Tetradecenoate (n-C14:1) → AMP C10H12N5O7P + Phosphatidylglycerol (ditetradec-7-enoyl, n-C14:1) + Diphosphate | cytosol | - | aas | -
LPLIPAL2A160: Lysophospholipase L2 (2-acylglycerophosphotidate, n-C16:0) | 2-hexadecanoyl-sn-glycerol 3-phosphate + H2O → Glycerol 3-phosphate + 2 H+ + Hexadecanoate (n-C16:0) | cytosol | 3.1.1.5 | pldB | -
2AGPEAT160: 2-acyl-glycerophospho-ethanolamine acyltransferase (n-C16:0) | 2-Acyl-sn-glycero-3-phosphoethanolamine (n-C16:0) + ATP C10H12N5O13P3 + Hexadecanoate (n-C16:0) → AMP C10H12N5O7P + Phosphatidylethanolamine (dihexadecanoyl, n-C16:0) + Diphosphate | cytosol | 2.3.1.40 | aas | -
2AGPGAT160: 2-acyl-glycerophospho-glycerol acyltransferase (n-C16:0) | 2-Acyl-sn-glycero-3-phosphoglycerol (n-C16:0) + ATP C10H12N5O13P3 + Hexadecanoate (n-C16:0) → AMP C10H12N5O7P + Phosphatidylglycerol (dihexadecanoyl, n-C16:0) + Diphosphate | cytosol | - | aas | -
LPLIPAL2A161: Lysophospholipase L2 (2-acylglycerophosphotidate, n-C16:1) | 2-hexadec-9-enoyl-sn-glycerol 3-phosphate + H2O → Glycerol 3-phosphate + 2 H+ + Hexadecenoate (n-C16:1) | cytosol | - | pldB | -
2AGPEAT161: 2-acyl-glycerophospho-ethanolamine acyltransferase (n-C16:1) | 2-Acyl-sn-glycero-3-phosphoethanolamine (n-C16:1) + ATP C10H12N5O13P3 + Hexadecenoate (n-C16:1) → AMP C10H12N5O7P + Phosphatidylethanolamine (dihexadec-9enoyl, n-C16:1) + Diphosphate | cytosol | - | aas | -
2AGPGAT161: 2-acyl-glycerophospho-glycerol acyltransferase (n-C16:1) | 2-Acyl-sn-glycero-3-phosphoglycerol (n-C16:1) + ATP C10H12N5O13P3 + Hexadecenoate (n-C16:1) → AMP C10H12N5O7P + Phosphatidylglycerol (dihexadec-9-enoyl, n-C16:1) + Diphosphate | cytosol | - | aas | -
LPLIPAL2A180: Lysophospholipase L2 (2-acylglycerophosphotidate, n-C18:0) | 2-octadecanoyl-sn-glycerol 3-phosphate + H2O → Glycerol 3-phosphate + 2 H+ + Octadecanoate (n-C18:0) | cytosol | 3.1.1.5 | pldB | -
2AGPEAT180: 2-acyl-glycerophospho-ethanolamine acyltransferase (n-C18:0) | 2-Acyl-sn-glycero-3-phosphoethanolamine (n-C18:0) + ATP C10H12N5O13P3 + Octadecanoate (n-C18:0) → AMP C10H12N5O7P + Phosphatidylethanolamine (dioctadecanoyl, n-C18:0) + Diphosphate | cytosol | 2.3.1.40 | aas | -